Glyoxylate and dicarboxylate metabolism in Bacillus rubiinfantis
Subsystem of EMBL GEMs Bacillus rubiinfantis, a genome-scale metabolic model of Bacillus rubiinfantis. It holds 4 reactions and 4 genes.
The model file names no subsystems; reactions are grouped by the subsystem or pathway that their identifiers have in BiGG, VMH, KEGG or MetaCyc, so a group may be only a fragment of its pathway.

reaction | equation | compartment | EC | gene rule | PMID
GLYCTO1: Glycolate oxidase | Glycolate + O2 -> Glyoxylate + Hydrogen peroxide | cytosol | 1.1.3.15 | - | -
GLXO1: Glyoxylate oxidase | Glyoxylate + H2O + Nicotinamide adenine dinucleotide -> 2 H+ + Nicotinamide adenine dinucleotide - reduced + Oxalate | cytosol | - | WP_042355927.1 or WP_042356811.1 | -
SPT_syn: Serine-glyoxilate aminotransferase | Glyoxylate + L-Serine <-> Glycine + Hydroxypyruvate | cytosol | 2.6.1.45 | WP_042357088.1 | -
GLYO1: Glycine oxidase | Glycine + H2O + O2 -> Glyoxylate + Hydrogen peroxide + Ammonium | cytosol | 1.4.3.19, 1.4.3.3 | WP_042353778.1 | -